bin28.mdl (vicru93/Community-scale-metabolic-modelling-in-AD): biotin biosynthesis I
Organism: an organism or community that the file does not name
7 reactions and 15 genes.
The model file names no subsystems; reactions are grouped by the subsystem or pathway that their identifiers have in BiGG, VMH, KEGG or MetaCyc, so a group may be only a fragment of its pathway.

- Malonyl-acyl-carrierprotein- + Malonyl-acp-methyl-ester ⇌ CO2 + ACP + 3-Ketoglutaryl-ACP-methyl-ester in the cytosol. 3-oxo-glutaryl-[acp] methyl ester synthase, encoded by bin28.fa_assembly.RAST.CDS.1233 and bin28.fa_assembly.RAST.CDS.2140 and bin28.fa_assembly.RAST.CDS.2140_mRNA and bin28.fa_assembly.RAST.CDS.1233_mRNA.
- NADPH + H+ + 3-Ketoglutaryl-ACP-methyl-ester ⇌ NADP + 3-Hydroxyglutaryl-ACP-methyl-ester in the cytosol. 3-oxo-glutaryl-[acp] methyl ester reductase (EC 1.1.1.100), encoded by bin28.fa_assembly.RAST.CDS.892.
- 3-Hydroxyglutaryl-ACP-methyl-ester → H2O + Enoylglutaryl-ACP-methyl-esters in the cytosol. RXN-11477 (EC 4.2.1.59), encoded by bin28.fa_assembly.RAST.CDS.1913 and bin28.fa_assembly.RAST.CDS.1912 and bin28.fa_assembly.RAST.CDS.1231_mRNA and bin28.fa_assembly.RAST.CDS.1231.
- NADPH + H+ + Enoylglutaryl-ACP-methyl-esters ⇌ NADP + Glutaryl-ACP-methyl-esters in the cytosol. RXN-11478 (EC 1.3.1.10), encoded by bin28.fa_assembly.RAST.CDS.419 and bin28.fa_assembly.RAST.CDS.418_mRNA and bin28.fa_assembly.RAST.CDS.418 and bin28.fa_assembly.RAST.CDS.419_mRNA.
- NADPH + H+ + 3-Ketopimeloyl-ACP-methyl-esters ⇌ NADP + 3-hydroxypimeloyl-ACP-methyl-esters in the cytosol. 3-oxo-pimeloyl-[acp] methyl ester reductase (EC 1.1.1.100), encoded by (bin28.fa_assembly.RAST.CDS.1444_mRNA and bin28.fa_assembly.RAST.CDS.1444) or bin28.fa_assembly.RAST.CDS.892.
- 3-hydroxypimeloyl-ACP-methyl-esters → H2O + Enoylpimeloyl-ACP-methyl-esters in the cytosol. RXN-11481 (EC 4.2.1.59), encoded by bin28.fa_assembly.RAST.CDS.1913 and bin28.fa_assembly.RAST.CDS.1912 and bin28.fa_assembly.RAST.CDS.1231_mRNA and bin28.fa_assembly.RAST.CDS.1231.
- NADPH + H+ + Enoylpimeloyl-ACP-methyl-esters ⇌ NADP + O-[S-(6-methoxycarbonylhexanoyl)pantetheine-4'-phosphoryl]-L-serine(1-) residue in the cytosol. RXN-11482 (EC 1.3.1.10), encoded by bin28.fa_assembly.RAST.CDS.419 and bin28.fa_assembly.RAST.CDS.418_mRNA and bin28.fa_assembly.RAST.CDS.418 and bin28.fa_assembly.RAST.CDS.419_mRNA.